iFF708 (Sophlechim/Modelagem-in-silico-de-plataformas-microbianas-em-escala-gen-mica): Sphingoglycolipid metabolism
Organism: Saccharomyces cerevisiae S288C
18 reactions and 14 genes.

1. Serine palmitoyltransferase 1 (LCB1), EC 2.3.1.50
   palmitoyl-CoA_C37H66N7O17P3S + L-serine_C3H7NO3 -> 3-dehydrosphinganine_C18H37NO2 + coenzyme A_C21H36N7O16P3S + CO2_CO2  (cytosol)
   Genes: LCB1 [YMR296C]

2. 3-ketodihydrosphingosine reductase TSC10 (TSC10), EC 1.1.1.102
   NADPH_C21H30N7O17P3 + 3-dehydrosphinganine_C18H37NO2 -> NADP(+)_C21H28N7O17P3 + sphinganine_C18H39NO2  (cytosol)
   Genes: TSC10 [YBR265W]

3. Sphingoid long chain base kinase 5 (LCB5_1), EC 2.7.1.91
   ATP_C10H16N5O13P3 + sphinganine_C18H39NO2 -> ADP_C10H15N5O10P2 + sphinganine 1-phosphate_C18H40NO5P  (cytosol)
   Genes: LCB5 [YLR260W]

4. Sphingosine-1-phosphate phosphatase 1 (LCB3), EC 3.1.3.-
   sphinganine 1-phosphate_C18H40NO5P -> phosphate_H3O4P + sphinganine_C18H39NO2  (cytosol)
   Genes: LCB3 [YJL134W]

5. Sphingoid long chain base kinase 4 (LCB4_1), EC 2.7.1.91
   ATP_C10H16N5O13P3 + sphinganine_C18H39NO2 -> ADP_C10H15N5O10P2 + sphinganine 1-phosphate_C18H40NO5P  (cytosol)
   Genes: LCB4 [YOR171C]

6. Dihydrosphingosine 1-phosphate phosphatase (YSR3), EC 3.1.3.-
   sphinganine 1-phosphate_C18H40NO5P -> phosphate_H3O4P + sphinganine_C18H39NO2  (cytosol)
   Genes: YSR3 [YKR053C]

7. Sphingolipid C4-hydroxylase SUR2 (SUR2), EC 1.-.-.-
   NADPH_C21H30N7O17P3 + oxygen + sphinganine_C18H39NO2 -> phytosphingosine_C18H39NO3 + NADP(+)_C21H28N7O17P3  (cytosol)
   Genes: SUR2 [YDR297W]

8. Sphingoid long chain base kinase 5 (LCB5_2), EC 2.7.1.91
   phytosphingosine_C18H39NO3 + ATP_C10H16N5O13P3 -> phytosphingosine 1-phosphate_C18H40NO6P + ADP_C10H15N5O10P2  (cytosol)
   Genes: LCB5 [YLR260W]

9. Ceramide synthase (U10_)
   phytosphingosine_C18H39NO3 + C260-CoA -> coenzyme A_C21H36N7O16P3S + Ceramide-2  (cytosol)

10. Inositolphosphorylceramide-B C-26 hydroxylase (SCS7), EC 1.-.-.-
   NADPH_C21H30N7O17P3 + oxygen + Ceramide-2 -> NADP(+)_C21H28N7O17P3 + Ceramide-3  (cytosol)
   Genes: SCS7 [YMR272C]

11. Aureobasidin A resistance protein (AUR1)
   1-phosphatidyl-1D-myo-inositols_C11H17O13PR2 + Ceramide-3 -> inositol-phosphoryl-ceramide  (cytosol)
   Genes: AUR1 [YKL004W]

12. Mannosyl phosphorylinositol ceramide synthase regulatory protein CSG2 (CSG2)
   GDP-mannose_C16H25N5O16P2 + inositol-phosphoryl-ceramide -> mannose-inositol-P-ceramide  (cytosol)
   Genes: CSG2 [YBR036C]

13. Inositolphosphotransferase 1 (IPT1), EC 2.-.-.-
   mannose-inositol-P-ceramide + 1-phosphatidyl-1D-myo-inositols_C11H17O13PR2 -> inositol-mannose-P-inositol-P-ceramide  (cytosol)
   Genes: IPT1 [YDR072C]

14. Mannosyl phosphorylinositol ceramide synthase SUR1 (SUR1), EC 2.4.-.-
   GDP-mannose_C16H25N5O16P2 + inositol-phosphoryl-ceramide -> mannose-inositol-P-ceramide  (cytosol)
   Genes: SUR1 [YPL057C]

15. Ceramide synthase (U11_)
   phytosphingosine_C18H39NO3 + C240-CoA -> coenzyme A_C21H36N7O16P3S + Ceramide-2  (cytosol)

16. Sphingoid long chain base kinase 4 (LCB4_2), EC 2.7.1.91
   phytosphingosine_C18H39NO3 + ATP_C10H16N5O13P3 -> phytosphingosine 1-phosphate_C18H40NO6P + ADP_C10H15N5O10P2  (cytosol)
   Genes: LCB4 [YOR171C]

17. Sphingosine-1-phosphate lyase (DPL1), EC 4.1.2.27
   sphinganine 1-phosphate_C18H40NO5P -> C16 aldehydes + ethanolamine phosphate_C2H8NO4P  (cytosol)
   Genes: DPL1 [YDR294C]

18. Serine palmitoyltransferase 2 (LCB2), EC 2.3.1.50
   palmitoyl-CoA_C37H66N7O17P3S + L-serine_C3H7NO3 -> 3-dehydrosphinganine_C18H37NO2 + coenzyme A_C21H36N7O16P3S + CO2_CO2  (cytosol)
   Genes: LCB2 [YDR062W]